One subsystem of AGORA 1.03 Enterococcus avium ATCC 14025, a genome-scale metabolic model of Enterococcus avium ATCC 14025: 5 reactions and 4 genes.

- acyl carrier protein + Acetyl-CoA <-> Acetyl-ACP + CoA in the cytosol. Acetyl Coenzyme A Acp Transacylase (EC 2.3.1.-, 2.3.1.179, 2.3.1.180), encoded by g.29873.CDS.2308 and g.29873.CDS.2819.
- H2O + Palmitoyl-CoA (n-C16:0CoA) -> CoA + H+ + Hexadecanoate (n-C16:0) in the cytosol. fatty-acid-CoA thioesterase (hexadecanoate) (EC 3.1.2.2, 3.1.2.22), encoded by g.29873.CDS.746.
- H2O + Stearoyl-CoA (n-C18:0CoA) -> CoA + H+ + octadecanoate (n-C18:0) in the cytosol. fatty-acid-CoA thioesterase (octadecanoate) (EC 3.1.2.2), encoded by g.29873.CDS.746.
- H2O + Octadecenoyl-CoA (n-C18:1CoA) -> CoA + H+ + octadecenoate (n-C18:1) in the cytosol. fatty-acid-CoA thioesterase (octadecenoate), encoded by g.29873.CDS.746.
- acyl carrier protein + Malonyl-CoA <-> CoA + Malonyl-[acyl-carrier protein] in the cytosol. Malonyl Coenzyme A-Acp Transacylase (EC 2.3.1.-, 2.3.1.0, 2.3.1.39), encoded by g.29873.CDS.2644.

Genes: g.29873.CDS.2308, g.29873.CDS.2819, g.29873.CDS.746, g.29873.CDS.2644

Subsystem: Fatty acid oxidation